SRR9222047.asm1 (Gibbons-Lab/2021_microbiome_course_data): Alternate Carbon Metabolism
Organism: an organism or community that the file does not name
91 reactions and 65 genes.
The model file names no subsystems; reactions are grouped by the subsystem or pathway that their identifiers have in BiGG, VMH, KEGG or MetaCyc, so a group may be only a fragment of its pathway.

reaction | equation | compartment | EC | gene rule | PMID
Alpha-amylase | 1,4-alpha-D-glucan → Maltohexaose | cytosol | - | k141_51_68 | -
Amylomaltase (maltohexaose) | Maltose + Maltohexaose → D-Glucose + Maltoheptaose | cytosol | 2.4.1.25 | k141_7_155 | -
Maltodextrin glucosidase (maltoheptaose) | H2O + Maltoheptaose → D-Glucose + Maltohexaose | cytosol | 3.2.1.20 | k141_0_66 | -
Maltodextrin glucosidase (maltohexaose) | H2O + Maltohexaose → D-Glucose + Maltopentaose | cytosol | 3.2.1.20 | k141_0_66 | -
Amylomaltase (maltopentaose) | Maltose + Maltopentaose → D-Glucose + Maltohexaose | cytosol | 2.4.1.25 | k141_7_155 | -
Maltodextrin phosphorylase (maltohexaose) | Maltohexaose + Phosphate ⇌ D-Glucose 1-phosphate + Maltopentaose | cytosol | 2.4.1.1 | k141_13_8 | -
Maltodextrin phosphorylase (maltopentaose) | Maltopentaose + Phosphate ⇌ D-Glucose 1-phosphate + Maltotetraose | cytosol | 2.4.1.1 | k141_13_8 | -
Maltodextrin phosphorylase (maltoheptaose) | Maltoheptaose + Phosphate ⇌ D-Glucose 1-phosphate + Maltohexaose | cytosol | 2.4.1.1 | k141_13_8 | -
Phosphoglucomutase | D-Glucose 1-phosphate ⇌ D-Glucose 6-phosphate | cytosol | 5.4.2.2, 5.4.2.5, 5.4.2.8 | k141_35_426 or k141_35_8 or k141_7_7 | -
UDPglucose--hexose-1-phosphate uridylyltransferase | Alpha-D-Galactose 1-phosphate + UDPglucose ⇌ D-Glucose 1-phosphate + UDPgalactose | cytosol | 2.7.7.12 | - | -
UDPglucose 4-epimerase | UDPglucose ⇌ UDPgalactose | cytosol | 5.1.3.2 | k141_0_65 or k141_36_6 | -
Amylomaltase (maltotetraose) | Maltose + Maltotetraose → D-Glucose + Maltopentaose | cytosol | 2.4.1.25 | k141_7_155 | -
Maltodextrin glucosidase (maltopentaose) | H2O + Maltopentaose → D-Glucose + Maltotetraose | cytosol | 3.2.1.20, 3.2.1.74 | k141_0_66 | -
Maltodextrin glucosidase (maltotetraose) | H2O + Maltotetraose → D-Glucose + Maltotriose | cytosol | - | k141_0_66 | -
Amylomaltase (maltotriose) | Maltose + Maltotriose → D-Glucose + Maltotetraose | cytosol | 2.4.1.25 | k141_7_155 | -
Maltodextrin glucosidase (maltotriose) | H2O + Maltotriose → D-Glucose + Maltose | cytosol | 3.2.1.20 | k141_0_66 | -
Maltose trehalose isomerase | Trehalose ⇌ Maltose | cytosol | 5.4.99.16 | k141_0_66 | -
Arbutin 6-phosphate glucohydrolase | Arbutin 6-phosphate + H2O → D-Glucose 6-phosphate + Hydroquinone | cytosol | 3.2.1.86 | k141_29_21 or k141_29_30 or k141_43_66 | -
Alcohol dehydrogenase (methanol) | Methanol + NAD+ ⇌ Formaldehyde + H+ + NADH | cytosol | 1.1.1.244 | k141_7_107 or k141_7_57 or (k141_7_107 and k141_7_57) | -
Alcohol dehydrogenase (butanol) | Butanol + NAD+ ⇌ Butanal + H+ + NADH | cytosol | 1.1.1.- | k141_25_78 | -
Aldehyde dehydrogenase (butanal, NAD) | Butanal + H2O + NAD+ → Butyrate (n-C4:0) + 2 H+ + NADH | cytosol | - | - | -
Aldehyde dehydrogenase (phenylacetaldehyde, NAD) | H2O + NAD+ + Phenylacetaldehyde ⇌ 2 H+ + NADH + Phenylacetic acid | cytosol | 1.2.1.39, 1.2.1.5 | k141_35_411 | -
N-acetyl-D-mannosamine kinase | N-Acetyl-D-mannosamine + ATP → N-Acetyl-D-mannosamine 6-phosphate + ADP + H+ | cytosol | 2.7.1.60 | k141_35_389 | -
N-acetylmannosamine 6-phosphate epimerase | N-Acetyl-D-mannosamine 6-phosphate ⇌ N-Acetyl-D-glucosamine 6-phosphate | cytosol | 5.1.3.9 | - | -
N-acetylglucosamine-6-phosphate deacetylase | N-Acetyl-D-glucosamine 6-phosphate + H2O → Acetate + D-Glucosamine 6-phosphate | cytosol | 3.5.1.25 | k141_35_137 | -
Glucosamine-6-phosphate deaminase | D-Glucosamine 6-phosphate + H2O → D-Fructose 6-phosphate + Ammonium | cytosol | 3.5.99.6 | k141_35_171 | -
D-fructose 6-phosphate phosphatase | D-Fructose 6-phosphate + H2O → D-Fructose + Phosphate | cytosol | - | k141_13_31 or k141_43_61 or k141_43_8 | -
Hexokinase (D-fructose:ATP) | ATP + D-Fructose → ADP + D-Fructose 6-phosphate + H+ | cytosol | 2.7.1.1, 2.7.1.4 | k141_13_104 or k141_35_389 or k141_39_58 | -
Mannitol-1-phosphate 5-dehydrogenase | D-Mannitol 1-phosphate + NAD+ ⇌ D-Fructose 6-phosphate + H+ + NADH | cytosol | 1.1.1.17 | - | -
Mannose-6-phosphate isomerase | D-Mannose 6-phosphate ⇌ D-Fructose 6-phosphate | cytosol | 5.3.1.8 | k141_0_34 or k141_39_59 | -
Sorbitol-6-phosphate dehydrogenase | NAD+ + D-Sorbitol 6-phosphate ⇌ D-Fructose 6-phosphate + H+ + NADH | cytosol | 1.1.1.140 | k141_7_80 | -
L-arabinose isomerase | L-Arabinose ⇌ L-Ribulose | cytosol | 5.3.1.4, 5.3.1.5 | - | -
L-ribulokinase (L-ribulose) | ATP + L-Ribulose → ADP + H+ + L-Ribulose 5-phosphate | cytosol | 2.7.1.16 | - | -
L-ribulose-phosphate 4-epimerase | L-Ribulose 5-phosphate ⇌ D-Xylulose 5-phosphate | cytosol | 5.1.3.4 | k141_39_3 | -
6-phospho-beta-glucosidase | 6-Phospho-beta-D-glucosyl-(1,4)-D-glucose + H2O → D-Glucose 6-phosphate + D-Glucose | cytosol | - | k141_29_21 or k141_29_30 or k141_43_66 | -
Diacetylchitobiose-6-phosphate hydrolase | Diacetylchitobiose-6-phosphate + H2O → N-Acetyl-D-glucosamine 6-phosphate + N-Acetyl-D-glucosamine | cytosol | - | - | -
Deoxyribokinase | ATP + Deoxyribose → 2-Deoxy-D-ribose 5-phosphate + ADP + H+ | cytosol | 2.7.1.15 | - | -
Deoxyribose-phosphate aldolase | 2-Deoxy-D-ribose 5-phosphate → Acetaldehyde + Glyceraldehyde 3-phosphate | cytosol | 4.1.2.4 | k141_7_19 | -
Aldehyde dehydrogenase (acetaldehyde, NAD) | Acetaldehyde + H2O + NAD+ → Acetate + 2 H+ + NADH | cytosol | 1.2.1.3, 1.2.1.5 | k141_35_411 | -
Aldehyde dehydrogenase (acetaldehyde, NADP) | Acetaldehyde + H2O + NADP+ → Acetate + 2 H+ + NADPH | cytosol | 1.2.1.-, 1.2.1.4, 1.2.1.5 | k141_35_411 or k141_35_466 | -
Glyceraldehyde-3-phosphate phosphatase | Glyceraldehyde 3-phosphate + H2O → D-Glyceraldehyde + Phosphate | cytosol | - | k141_35_8 | -
Alcohol dehydrogenase (glycerol) | D-Glyceraldehyde + H+ + NADH ⇌ Glycerol + NAD+ | cytosol | 1.1.1.21, 1.1.1.72 | k141_25_78 or k141_35_411 or k141_7_107 or k141_7_57 | -
Glycerol dehydrogenase | Glycerol + NAD+ → Dihydroxyacetone + H+ + NADH | cytosol | 1.1.1.6 | k141_0_74 | -
Dihydroxyacetone phosphotransferase | Dihydroxyacetone + Phosphoenolpyruvate → Dihydroxyacetone phosphate + Pyruvate | cytosol | 2.7.1.121 | (k141_0_77 and k141_0_78) or (k141_0_77 and k141_0_78 and k141_35_410) or (k141_0_76 and k141_0_77 and k141_0_78 and k141_35_409 and k141_35_410) | -
Glycerol-3-phosphate dehydrogenase (NADP) | Glycerol 3-phosphate + NADP+ ⇌ Dihydroxyacetone phosphate + H+ + NADPH | cytosol | 1.1.1.94 | k141_25_29 | -
Tagatose-bisphosphate aldolase | D-Tagatose 1,6-biphosphate ⇌ Dihydroxyacetone phosphate + Glyceraldehyde 3-phosphate | cytosol | 4.1.2.40 | k141_8_128 | -
Methylisocitrate lyase | Methylisocitrate ⇌ Pyruvate + Succinate | cytosol | 4.1.3.30 | - | -
Propanoyl-CoA: succinate CoA-transferase | Propanoyl-CoA + Succinate → Propionate (n-C3:0) + Succinyl-CoA | cytosol | 2.8.3.1 | - | -
Propionate kinase | ADP + Propanoyl phosphate ⇌ ATP + Propionate (n-C3:0) | cytosol | 2.7.2.15 | k141_25_54 | -
Phosphopentomutase 2 (deoxyribose) | 2-Deoxy-D-ribose 1-phosphate ⇌ 2-Deoxy-D-ribose 5-phosphate | cytosol | 5.4.2.7 | k141_43_38 | -
D-fructose 1-phosphate phosphatase | D-Fructose 1-phosphate + H2O → D-Fructose + Phosphate | cytosol | - | k141_43_61 or k141_43_8 | -
Beta-fructofuranosidase | H2O + Sucrose 6-phosphate → D-Fructose + D-Glucose 6-phosphate | cytosol | 3.2.1.26 | k141_39_56 or k141_44_56 | -
Fructose-1-phosphate kinase | ATP + D-Fructose 1-phosphate → ADP + D-Fructose 1,6-bisphosphate + H+ | cytosol | 2.7.1.56 | k141_35_25 | -
Glycerol-3-phosphatase | Glycerol 3-phosphate + H2O → Glycerol + Phosphate | cytosol | 3.1.3.2, 3.1.3.21 | k141_25_35 or k141_35_440 or k141_43_61 | -
Galactokinase | ATP + D-Galactose ⇌ ADP + Alpha-D-Galactose 1-phosphate + H+ | cytosol | 2.7.1.6 | k141_35_184 | -
Galactitol-1-phosphate dehydrogenase | Galactitol 1-phosphate + NAD+ ⇌ H+ + NADH + D-Tagatose 6-phosphate | cytosol | 1.1.1.251 | k141_29_13 or k141_7_99 | -
Phosphofructokinase | ATP + D-Tagatose 6-phosphate → ADP + H+ + D-Tagatose 1,6-biphosphate | cytosol | 2.7.1.11, 2.7.1.144, 2.7.1.56 | k141_35_25 or k141_35_496 | -
3-hydroxyadipyl-CoA dehydrogenase (NAD+) | (3S)-3-Hydroxyadipyl-CoA + NAD+ ⇌ H+ + NADH + 3-Oxoadipyl-CoA | cytosol | 1.1.1.157, 1.1.1.35 | - | -
Hydroxypyruvate isomerase | Hydroxypyruvate ⇌ 2-Hydroxy-3-oxopropanoate | cytosol | 5.3.1.22 | - | -
Hydroxypyruvate reductase (NADH) | H+ + Hydroxypyruvate + NADH → (R)-Glycerate + NAD+ | cytosol | 1.1.1.26, 1.1.1.29, 1.1.1.81 | k141_13_101 or k141_44_26 | -
Hydroxypyruvate reductase (NADPH) | H+ + Hydroxypyruvate + NADPH → (R)-Glycerate + NADP+ | cytosol | 1.1.1.79, 1.1.1.81 | k141_13_101 | -
L-idonate 5-dehydrogenase | 5-Dehydro-D-gluconate + H+ + NADH ⇌ L-Idonate + NAD+ | cytosol | 1.1.1.264, 1.1.1.366 | k141_29_13 | -
L-indonate 5-dehydrogenase (NADP) | 5-Dehydro-D-gluconate + H+ + NADPH → L-Idonate + NADP+ | cytosol | 1.1.1.264 | k141_29_13 | -
Lactaldehyde dehydrogenase | H2O + L-Lactaldehyde + NAD+ → 2 H+ + L-Lactate + NADH | cytosol | 1.2.1.22 | k141_35_411 | -
Lacaldehyde reductase (S-propane-1,2-diol forming) | H+ + L-Lactaldehyde + NADH ⇌ (S)-Propane-1,2-diol + NAD+ | cytosol | 1.1.1.77 | k141_7_107 or k141_7_57 or (k141_7_107 and k141_7_57) | -
Malate decarboxylating oxidoreductase (decarboxylating) | D-Malate + NAD+ → CO2 + NADH + Pyruvate | cytosol | 1.1.1.83 | k141_35_492 | -
2-Oxobutanoate formate lyase | 2-Oxobutanoate + CoA → Formate + Propanoyl-CoA | cytosol | 2.3.1.54 | k141_29_38 or k141_29_58 or (k141_29_38 and k141_29_58) | -
2-methylcitrate synthase | H2O + Oxaloacetate + Propanoyl-CoA → 2-Methylcitrate + CoA + H+ | cytosol | 2.3.3.5 | k141_35_407 | -
2-methylcitrate dehydratase | 2-Methylcitrate → Cis-2-Methylaconitate + H2O | cytosol | 4.2.1.79 | - | -
2-methylisocitrate dehydratase | Cis-2-Methylaconitate + H2O ⇌ Methylisocitrate | cytosol | 4.2.1.99 | k141_35_406 or k141_35_494 | -
Phosphate acetyltransferase | Phosphate + Propanoyl-CoA → CoA + Propanoyl phosphate | cytosol | 2.3.1.222, 2.3.1.8 | k141_13_41 | -
Phosphoglycolate phosphatase | 2-Phosphoglycolate + H2O → Glycolate + Phosphate | cytosol | 3.1.3.18 | k141_35_8 | -
Glycolate oxidase | 2-Demethylmenaquinone 8 + Glycolate → 2-Demethylmenaquinol 8 + Glyoxylate | cytosol | - | - | -
Phosphomannomutase | D-Mannose 1-phosphate ⇌ D-Mannose 6-phosphate | cytosol | 5.4.2.8 | k141_35_426 or k141_35_433 or k141_7_7 | -
Mannose 6-phosphate phosphatase | H2O + D-Mannose 6-phosphate → D-Mannose + Phosphate | cytosol | - | k141_13_31 or k141_35_8 or k141_43_61 or k141_43_8 | -
Hexokinase (D-mannose:ATP) | ATP + D-Mannose → ADP + H+ + D-Mannose 6-phosphate | cytosol | 2.7.1.1, 2.7.1.7 | k141_35_389 | -
Propane-1,2-diol:NADP+ 1-oxidoreductase | H+ + D-Lactaldehyde + NADPH → (R)-Propane-1,2-diol + NADP+ | cytosol | 1.1.1 | k141_0_64 or k141_35_67 | -
Phosphopentomutase | Alpha-D-Ribose 1-phosphate ⇌ Alpha-D-Ribose 5-phosphate | cytosol | 5.4.2.2, 5.4.2.7 | k141_35_426 or k141_43_38 or k141_7_7 | -
Ribose 5-phosphate phosphatase | H2O + Alpha-D-Ribose 5-phosphate → Phosphate + D-Ribose | cytosol | - | k141_25_35 or k141_43_61 or k141_43_8 | -
Sucrose hydrolyzing enzyme | H2O + Sucrose → D-Fructose + D-Glucose | cytosol | 2.4.1.10, 2.4.1.4, 2.4.1.9, 3.2.1.10, 3.2.1.20, 3.2.1.26, 3.2.1.48 | k141_0_66 or k141_39_56 or k141_44_56 | -
D Tagatose 1 phosphate kinase | ATP + D-Tagatose-1-phosphate → ADP + 3 H+ + D-Tagatose 1,6-biphosphate | cytosol | - | k141_35_25 | -
Trehalose-6-phosphate hydrolase | H2O + Alpha,alpha'-Trehalose 6-phosphate → D-Glucose 6-phosphate + D-Glucose | cytosol | 3.2.1.122, 3.2.1.93 | k141_0_66 or k141_25_80 | -
Alpha,alpha-trehalase (periplasm) | H2O + Trehalose → 2 D-Glucose | periplasm | 3.2.1.28 | - | -
UDP-N-acetyl-D-glucosamine pyrophosphohydrolase (periplasm) | H2O + UDP-N-acetyl-D-glucosamine → N-Acetyl-D-glucosamine 1-phosphate + 2 H+ + UMP | periplasm | 3.6.1.45 | k141_7_124 | -
N-acetyl-D-glucosamine 1-phosphatase (periplasm) | N-Acetyl-D-glucosamine 1-phosphate + H2O → N-Acetyl-D-glucosamine + Phosphate | periplasm | 3.1.3.10 | - | -
Gamma-glutamyl-gamma aminobutyric acid dehydrogenase | Gamma-glutamyl-gamma-butyraldehyde + H2O + NADP+ ⇌ Gamma-glutamyl-gamma aminobutyric acid + 2 H+ + NADPH | cytosol | 1.2.1.- | k141_35_411 | -
Gamma-glutamyl-gamma-aminobutyric acid hydrolase | Gamma-glutamyl-gamma aminobutyric acid + H2O → 4-Aminobutanoate + L-Glutamate | cytosol | 3.5.1.94 | k141_13_50 | -
Gamma glutamyl putrescine synthase | ATP + L-Glutamate + Putrescine → ADP + Gamma-glutamyl-putrescine + H+ + Phosphate | cytosol | 6.3.1.11 | k141_39_16 | -
Gamma glutamyl putrescine oxidase | Gamma-glutamyl-putrescine + H2O + O2 → Gamma-glutamyl-gamma-butyraldehyde + Hydrogen peroxide + Ammonium | cytosol | - | - | -
Gluconokinase | ATP + D-Gluconate → 6-Phospho-D-gluconate + ADP + H+ | cytosol | 2.7.1.12 | - | -
Phosphogluconate phosphatase | 6-Phospho-D-gluconate + H2O → D-Gluconate + Phosphate | cytosol | - | k141_35_8 | -